One subsystem of YK0001 (franciscozorrilla/melanie_screen_GEMs), a genome-scale metabolic model of an organism or community that the file does not name: 9 reactions and 9 genes.
The model file names no subsystems; reactions are grouped by the subsystem or pathway that their identifiers have in BiGG, VMH, KEGG or MetaCyc, so a group may be only a fragment of its pathway.

- 2-Dehydro-3-deoxy-D-gluconate 6-phosphate => Glyceraldehyde 3-phosphate + Pyruvate in the cytosol. 2-dehydro-3-deoxy-phosphogluconate aldolase (EC 4.1.2.55), encoded by NZ_CP059048_1_1590.
- Alpha-D-Ribose 5-phosphate + D-Xylulose 5-phosphate <=> Glyceraldehyde 3-phosphate + Sedoheptulose 7-phosphate in the cytosol. Transketolase (EC 2.2.1.1), encoded by NZ_CP059048_1_1586.
- D-Erythrose 4-phosphate + D-Xylulose 5-phosphate <=> D-Fructose 6-phosphate + Glyceraldehyde 3-phosphate in the cytosol. Transketolase (EC 2.2.1.1), encoded by NZ_CP059048_1_1586.
- D-Glucose 6-phosphate + Nicotinamide adenine dinucleotide phosphate <=> 6-phospho-D-glucono-1,5-lactone + H+ + Nicotinamide adenine dinucleotide phosphate - reduced in the cytosol. Glucose 6-phosphate dehydrogenase (EC 1.1.1.49), encoded by NZ_CP059048_1_2256.
- 6-phospho-D-glucono-1,5-lactone + H2O => 6-Phospho-D-gluconate + H+ in the cytosol. 6-phosphogluconolactonase (EC 3.1.1.31), encoded by NZ_CP059048_1_2189.
- 6-Phospho-D-gluconate + Nicotinamide adenine dinucleotide phosphate => CO2 + Nicotinamide adenine dinucleotide phosphate - reduced + D-Ribulose 5-phosphate in the cytosol. Phosphogluconate dehydrogenase (EC 1.1.1.44), encoded by NZ_CP059048_1_2222 or NZ_CP059048_1_498.
- D-Ribulose 5-phosphate <=> D-Xylulose 5-phosphate in the cytosol. Ribulose 5-phosphate 3-epimerase (EC 5.1.3.1), encoded by NZ_CP059048_1_1953.
- Alpha-D-Ribose 5-phosphate <=> D-Ribulose 5-phosphate in the cytosol. Ribose-5-phosphate isomerase (EC 5.3.1.6), encoded by NZ_CP059048_1_2267.
- D-Glucose 6-phosphate <=> Beta D glucose 6 phosphate in the cytosol. Glucose 6 phosphate isomerase (EC 5.3.1.9), encoded by NZ_CP059048_1_2206.

Subsystem: Pentose phosphate pathway